Selenocompound metabolism in Gardnerella vaginalis
Subsystem of 2702.191 (emmamglass/Gardnerella_Pangenome), a genome-scale metabolic model of Gardnerella vaginalis. It holds 6 reactions and 16 genes.
The model file names no subsystems; reactions are grouped by the subsystem or pathway that their identifiers have in BiGG, VMH, KEGG or MetaCyc, so a group may be only a fragment of its pathway.
Gene identifiers with a prefix, such as rpd:RPD_1153, appear to be sequence matches in KEGG and can belong to other species.

1. ATP:selenate adenylyltransferase (rxn23129_c), EC 2.7.7.4
   Selenate + ATP ⇌ PPi + Adenylylselenate  (cytosol)
   Genes: rpd:RPD_1153 or abq:ABAZ39_06030 or pmob:HG718_01310 or rpe:RPE_1761 or gak:X907_0578 or azt:TSH58p_03810

2. Hydrogen selenide:NADP+ oxidoreductase (rxn32752_c), EC 1.8.1.-, 1.8.1.9
   Selenite + 3 NADPH + 4 H+ ⇌ Selenide + 3 H2O + 3 NADP  (cytosol)
   Genes: tvo:TVG1183005 or cmr:Cycma_1744 or tsm:ASU32_13775 or gvg:HMPREF0421_20118

3. CHLREDRAFT_179884 aminotransferase-like protein [SP:A8JGE3_CHLRE] (rxn34306_c), EC 4.4.1.16
   Selenocysteine + AH2 ⇌ L-Alanine + Selenide + A  (cytosol)
   Genes: rvi:RVIR1_05940 or cuj:CUL131002_1183c or gvh:HMPREF9231_1026

4. methaneselenol:NADP+ oxidoreductase (rxn16213_c), EC 1.8.1.9
   Methylselenic acid + 2 NADPH + 3 H+ ⇌ Methaneselenol + 2 H2O + 2 NADP  (cytosol)
   Genes: tvo:TVG1183005 or cmr:Cycma_1744 or tsm:ASU32_13775 or gvg:HMPREF0421_20118

5. 5-methyltetrahydropteroyltri-L-glutamate:L-selenohomocysteine Se-methyltransferase (rxn16206_c), EC 2.1.1.13, 2.1.1.14
   5-Methyltetrahydropteroyltri-L-glutamate + Selenohomocysteine ⇌ Tetrahydropteroyltri-L-glutamate + Selenomethionine  (cytosol)
   Genes: gvh:HMPREF9231_0819 or daa:AKL17_2636

6. Selenomethionine:tRNAMet ligase (AMP-forming) (rxn06781_c), EC 6.1.1.10
   ATP + 2 H+ + Selenomethionine + tRNA(Met) ⇌ Selenomethionyl-tRNA(Met) + PPi + AMP  (cytosol)
   Genes: gvg:HMPREF0421_20283

Genes: rpd:RPD_1153, abq:ABAZ39_06030, pmob:HG718_01310, rpe:RPE_1761, gak:X907_0578, azt:TSH58p_03810, tvo:TVG1183005, cmr:Cycma_1744, tsm:ASU32_13775, gvg:HMPREF0421_20118, rvi:RVIR1_05940, cuj:CUL131002_1183c, gvh:HMPREF9231_1026, gvh:HMPREF9231_0819, daa:AKL17_2636, gvg:HMPREF0421_20283